# Cardiolipin Biosynthesis CL(18:4(6Z,9Z,12Z,15Z)/16:0/16:0/22:5(7Z,10Z,13Z,16Z,19Z)) (SMP0219073)

Organism: Homo sapiens
Category: Metabolite Pathway / Metabolic

## Reactions among these elements
1. Dihydroxyacetone phosphate + NADH => Glycerol 3-phosphate + NAD; catalyst: Glycerol-3-phosphate dehydrogenase [NAD(+)], cytoplasmic (GPD1)
2. Stearidonoyl-CoA + Glycerol 3-phosphate => Coenzyme A + LysoPA(18:4(6Z,9Z,12Z,15Z)/0:0); catalyst: Glycerol-3-phosphate acyltransferase (GPAM)

## Proteins
Glycerol-3-phosphate dehydrogenase [NAD(+)], cytoplasmic (GPD1, P21695); 1-Acyl-sn-glycerol-3-phosphate acyltransferase epsilon (AGPAT5, Q9NUQ2); Phosphatidate cytidylyltransferase 2 (CDS2, O95674); CDP-diacylglycerol--glycerol-3-phosphate 3-phosphatidyltransferase, mitochondrial (PGS1, Q32NB8); Phosphatidylglycerophosphatase and protein-tyrosine phosphatase 1 (PTPMT1, Q8WUK0); Cardiolipin synthase (CRLS1, Q9UJA2); Glycerol-3-phosphate acyltransferase

## Genes in the diagram
GPAM

## Metabolites
CDP-DG(16:0/22:5(7Z,10Z,13Z,16Z,19Z)); Coenzyme A; Cytidine monophosphate; Cytidine triphosphate; Dihydroxyacetone phosphate; Glycerol 3-phosphate; Hydrogen Ion; LysoPA(18:4(6Z,9Z,12Z,15Z)/0:0); NAD; NADH; PA(18:4(6Z,9Z,12Z,15Z)/16:0); PG(16:0/16:0); Phosphate; Pyrophosphate; Stearidonoyl-CoA; Water

## Description
Cardiolipin (CL) is an important component of the inner mitochondrial membrane where it constitutes about 20% of the total lipid composition. It is essential for the optimal function of numerous enzymes that are involved in mitochondrial energy metabolism (Wikipedia). Cardiolipin biosynthesis occurs mainly in the mitochondria, but there also exists an alternative synthesis route for CDP-diacylglycerol that takes place in the endoplasmic reticulum. This second route may supplement this pathway. All membrane-localized enzymes are coloured dark green in the image. First, dihydroxyacetone phosphate (or glycerone phosphate) from glycolysis is used by the cytosolic enzyme glycerol-3-phosphate dehydrogenase [NAD(+)] to synthesize sn-glycerol 3-phosphate. Second, the mitochondrial outer membrane enzyme glycerol-3-phosphate acyltransferase esterifies an acyl-group to the sn-1 position of sn-glycerol 3-phosphate to form 1-acyl-sn-glycerol 3-phosphate (lysophosphatidic acid or LPA). Third, the enzyme 1-acyl-sn-glycerol-3-phosphate acyltransferase converts LPA into phosphatidic acid (PA or 1,2-diacyl-sn-glycerol 3-phosphate) by esterifying an acyl-group to the sn-2 position of the glycerol backbone. PA is then transferred to the inner mitochondrial membrane to continue cardiolipin synthesis. Fourth, magnesium-dependent phosphatidate cytidylyltransferase catalyzes the conversion of PA into CDP-diacylglycerol. Fifth, CDP-diacylglycerol--glycerol-3-phosphate 3-phosphatidyltransferase synthesizes phosphatidylglycerophosphate (PGP). Sixth, phosphatidylglycerophosphatase and protein-tyrosine phosphatase dephosphorylates PGP to form phosphatidylglycerol (PG). Last, cardiolipin synthase catalyzes the synthesis of cardiolipin by transferring a phosphatidyl group from a second CDP-diacylglycerol to PG. It requires a divalent metal cation cofactor.

## References
PMID 16678169, PMID 21173190, PMID 22409430, PMID 16460752, PMID 24549054, PMID 7772607, PMID 14702039, PMID 17974005